One subsystem of AGORA2 Klebsiella pneumoniae subsp pneumoniae KPNIH22, a genome-scale metabolic model of Klebsiella pneumoniae subsp pneumoniae KPNIH22, version 2.01: 18 reactions and 43 genes.
Reactions are grouped by the subsystem they have in other AGORA2 strains.

reaction | equation | compartment | EC | gene rule | PMID
ADP:alpha-D-aldose-1-phosphate adenylyltransferase | ADP + beta-L-Aldose 1-phosphate <-> ADP-aldose + phosphate | cytoplasm | - | WP_002915159.1 | -
Amide hydrolase | Amide + H2O <-> R total + Ammonium | cytoplasm | - | KPNIH22_RS17465 or KPNIH22_RS11450 or WP_002883011.1 | -
cyclic 2,3-diphosphoglycerate synthase | 2,3-bisphosphonato-D-glycerate(5-) + ATP + H+ <-> ADP + Cyclic 2,3-bisphospho-D-glycerate + phosphate | cytoplasm | - | KPNIH22_RS26360 or WP_002915113.1 | -
D-Glyceraldehyde 3-phosphate phosphatase | L-arginine + Glyceraldehyde 3-phosphate <-> H+ + L-N2-(2-Carboxyethyl)arginine + phosphate | cytoplasm | - | WP_002918382.1 or KPNIH22_RS20205 | -
Carboxylic Acid Dissociation | CO2 + H2O <-> H+ + Bicarbonate | cytoplasm | 4.2.1.1 | KPNIH22_RS07085 or WP_004152196.1 or KPNIH22_RS14210 or WP_002907811.1 or KPNIH22_RS10485 or WP_004152949.1 or WP_002888821.1 | -
Peptidylproline Cis-Trans-Isomerase | Peptidylproline-(Omega=0) <-> Peptidylproline-(Omega=180) | cytoplasm | 5.2.1.8 | WP_002920140.1 or WP_002891856.1 | -
Aminoacyl-tRNA Aminoacylhydrolase | N-Substituted-Aminoacyl-tRNA + H2O -> N-Substituted-Amino-Acid + tRNA | cytoplasm | 3.1.1.29 | KPNIH22_RS08025 | -
Peptide-L-Aspartate, 2-Oxoglutarate:Oxygen Oxidoreductase (3-Hydroxylating) | Peptide-L-Aspartate + 2-Oxoglutarate + O2 -> Peptide-3-Hydroxy-L-Aspartate + CO2 + Succinate | cytoplasm | 1.14.11.16 | WP_004188912.1 | -
GTP:5-Hydroxy-L-Lysine O-Phosphotransferase | GTP + erythro-5-hydroxy-L-lysinium(1+) <-> 5-phosphonooxy-L-lysine + GDP | cytoplasm | 2.7.1.81 | WP_002913833.1 | -
2-Oxo-acid carboxy-lyase | 2-Oxocarboxylate + H+ <-> Aldehyde + CO2 | cytoplasm | - | KPNIH22_RS27860 | -
primary_alcohol:NAD+ oxidoreductase | Primary alcohol + NAD+ <-> Aldehyde + H+ + NADH | cytoplasm | - | WP_002901258.1 or KPNIH22_RS07095 or WP_002901714.1 or WP_002886990.1 or KPNIH22_RS14205 or WP_004151585.1 or KPNIH22_RS21310 or WP_002904422.1 or KPNIH22_RS13305 or WP_004151427.1 or WP_004151164.1 or KPNIH22_RS18025 or KPNIH22_RS15400 or KPNIH22_RS12455 | -
alcohol:NAD+ oxidoreductase | 2-Hydroxymethylnaphthalene + NAD+ <-> 2-Naphthaldehyde + H+ + NADH | cytoplasm | - | WP_002901258.1 or KPNIH22_RS07095 or WP_002901714.1 or WP_002886990.1 or KPNIH22_RS14205 or WP_004151585.1 or KPNIH22_RS21310 or KPNIH22_RS13305 or WP_002904422.1 or WP_004151427.1 or KPNIH22_RS12455 or KPNIH22_RS15400 or WP_004151164.1 or KPNIH22_RS18025 | -
alcohol:NAD+ oxidoreductase | 1-Hydroxymethylnaphthalene + NAD+ <-> 1-Naphthaldehyde + H+ + NADH | cytoplasm | - | WP_002901258.1 or KPNIH22_RS07095 or WP_002886990.1 or WP_002901714.1 or KPNIH22_RS14205 or WP_004151585.1 or KPNIH22_RS21310 or KPNIH22_RS13305 or WP_002904422.1 or WP_004151427.1 or KPNIH22_RS12455 or WP_004151164.1 or KPNIH22_RS15400 or KPNIH22_RS18025 | -
Orthophosphoric-monoester phosphohydrolase (alkaline optimum) | H2O + Phosphate monoester <-> H+ + alcohol + phosphate | cytoplasm | - | WP_002895889.1 or WP_004151530.1 | -
NAD+:peptide-diphthamide N-(ADP-D-ribosyl)transferase | NAD+ + Peptide diphthamide <-> H+ + Nicotinamide + Peptide N-(ADP-D-ribosyl)diphthamide | cytoplasm | - | WP_002887787.1 or KPNIH22_RS24920 | -
[Acetyl-CoA carboxylase] phosphate phosphohydrolase | [Acetyl-CoA carboxylase] phosphate + H2O <-> [Acetyl-CoA carboxylase] + H+ + phosphate | cytoplasm | - | WP_004152837.1 | -
Peroxidase (Multiple Substrates) | Hydrogen peroxide + methanol -> formaldehyde + 2 H2O | cytoplasm | 1.11.1.21, 1.11.1.6, 1.11.1.7 | KPNIH22_RS10140 or KPNIH22_RS11325 or WP_002898921.1 or KPNIH22_RS11325 | -
Secondary_alcohol:NAD+ oxidoreductase | Secondary alcohol + NAD+ <-> H+ + Ketone + NADH | cytoplasm | - | WP_002904422.1 or KPNIH22_RS13305 or KPNIH22_RS18025 or WP_004151164.1 or KPNIH22_RS15400 or KPNIH22_RS12455 or WP_004151427.1 or KPNIH22_RS07095 or WP_002901258.1 or WP_004151585.1 or KPNIH22_RS21310 or WP_002886990.1 or KPNIH22_RS14205 or WP_002901714.1 | -

Genes: WP_002915159.1, KPNIH22_RS17465, KPNIH22_RS11450, WP_002883011.1, KPNIH22_RS26360, WP_002915113.1, WP_002918382.1, KPNIH22_RS20205, KPNIH22_RS07085, WP_004152196.1, KPNIH22_RS14210, WP_002907811.1, KPNIH22_RS10485, WP_004152949.1, WP_002888821.1, WP_002920140.1, WP_002891856.1, KPNIH22_RS08025, WP_004188912.1, WP_002913833.1, KPNIH22_RS27860, WP_002901258.1, KPNIH22_RS07095, WP_002901714.1, WP_002886990.1, KPNIH22_RS14205, WP_004151585.1, KPNIH22_RS21310, KPNIH22_RS13305, WP_002904422.1, WP_004151427.1, KPNIH22_RS12455, KPNIH22_RS15400, WP_004151164.1, KPNIH22_RS18025, WP_002895889.1, WP_004151530.1, WP_002887787.1, KPNIH22_RS24920, WP_004152837.1, KPNIH22_RS10140, KPNIH22_RS11325, WP_002898921.1

Subsystem: Miscellaneous